One subsystem of Alcanivorax-pacificus (paromita98/RECONSTRUCTION-OF-GENOME-SCALE-METABOLIC-MODEL), a genome-scale metabolic model of Isoalcanivorax pacificus: 4 reactions and 3 genes.

1. ATP phosphohydrolase (protein-secreting), EC 7.1.2.2, 3.6.3.14
   H2O + ATP → Phosphate + H+ + ADP  (cytosol)
   Genes: NZ_CP004387_1_4090382_4088841 or NZ_CP004387_1_3966309_3965548
   KEGG R00086; MetaNetX MNXR96131

2. UDP-N-acetyl-D-glucosamine 2-epimerase, EC 5.1.3.14
   H2O + UDP-N-acetylglucosamine → UDP + N-Acetyl-D-mannosamine  (cytosol)
   Genes: NZ_CP004387_1_2355329_2354223
   KEGG R00414; MetaNetX MNXR105025

3. UDP-N-acetyl-D-glucosamine 2-epimerase, EC 5.1.3.14
   UDP-N-acetylglucosamine ⇌ UDP-N-acetyl-D-mannosamine  (cytosol)
   Genes: NZ_CP004387_1_2355329_2354223
   MetaNetX MNXR105024

4. N-acetyl-D-mannosamine N-acetylmannosaminohydrolase, EC 5.1.3.14
   H2O + UDP-N-acetyl-D-mannosamine → UDP + N-Acetyl-D-mannosamine  (cytosol)
   Genes: NZ_CP004387_1_2355329_2354223
   MetaNetX MNXR107680

Genes: NZ_CP004387_1_4090382_4088841, NZ_CP004387_1_3966309_3965548, NZ_CP004387_1_2355329_2354223

Subsystem: poly(glycerol phosphate) wall teichoic acid biosynthesis